Reactions with no subsystem in an organism or community that the file does not name (part 5 of 106)
Subsystem of modelKMX_Glucoseoxidase (edkerk/pcSecYeastSpecies), a genome-scale metabolic model of an organism or community that the file does not name. It holds 17130 reactions and 738 genes.

883. Xylitol:NADP+ oxidoreductase
   H+ + NADPH + D-xylose -> NADP(+) + xylitol  (cytoplasm)
   Genes: KLMA_10683

884. 2-Oxopropanal:NADP+ oxidoreductase
   H2O + NADP(+) + methylglyoxal -> 2 H+ + pyruvate + NADPH  (cytoplasm)
   Genes: KLMA_60481

885. pyruvate:thiamin diphosphate acetaldehydetransferase (decarboxylating)
   pyruvate + TDP -> 2-(alpha-hydroxyethyl)thiamine diphosphate + CO2 + H+  (cytoplasm)
   Genes: KLMA_30148

886. pyruvate:thiamin diphosphate acetaldehydetransferase (decarboxylating)
   pyruvate + TDP -> 2-(alpha-hydroxyethyl)thiamine diphosphate + CO2 + H+  (cytoplasm)
   Genes: KLMA_60075

887. Pyruvate:carbon-dioxide ligase (ADP-forming)
   pyruvate + ATP + bicarbonate -> H+ + ADP + oxaloacetate + phosphate  (cytoplasm)
   Genes: KLMA_10253

888. (S)-malate:NAD+ oxidoreductase
   H+ + oxaloacetate + NADH -> NAD + (S)-malate  (cytoplasm)
   Genes: KLMA_60167

889. (S)-malate:NAD+ oxidoreductase
   NAD + (S)-malate -> H+ + oxaloacetate + NADH  (cytoplasm)
   Genes: KLMA_40391

890. (S)-malate:NAD+ oxidoreductase
   H+ + oxaloacetate + NADH -> NAD + (S)-malate  (cytoplasm)
   Genes: KLMA_40391

891. (S)-malate:NAD+ oxidoreductase
   NAD + (S)-malate -> H+ + oxaloacetate + NADH  (cytoplasm)
   Genes: KLMA_40055

892. (S)-malate:NAD+ oxidoreductase
   H+ + oxaloacetate + NADH -> NAD + (S)-malate  (cytoplasm)
   Genes: KLMA_40055

893. oxaloacetate carboxy-lyase (pyruvate-forming)
   H+ + oxaloacetate -> CO2 + pyruvate  (cytoplasm)
   Genes: KLMA_60335

894. L-Alanine:glyoxylate aminotransferase
   pyruvate + L-glycine -> glyoxylate + L-alanine  (cytoplasm)
   Genes: KLMA_20304

895. L-Alanine:glyoxylate aminotransferase
   glyoxylate + L-alanine -> pyruvate + L-glycine  (cytoplasm)
   Genes: KLMA_20304

896. glycine synthase;
   NAD + L-glycine + THF -> CO2 + 2 H+ + NADH + ammonium + 5,10-methylenetetrahydrofolate  (cytoplasm)
   Genes: KLMA_50231

897. 5,10-Methylenetetrahydrofolate:dUMP C-methyltransferase
   2 H+ + 5,10-methylenetetrahydrofolate + dUMP -> dTMP + dihydrofolic acid  (cytoplasm)
   Genes: KLMA_10414

898. 5,6,7,8-tetrahydrofolate:NAD+ oxidoreductase
   3 H+ + NADH + dihydrofolic acid -> NAD + THF  (cytoplasm)
   Genes: KLMA_20779

899. glycine synthase;
   NAD + L-glycine + THF -> CO2 + 2 H+ + NADH + ammonium + 5,10-methylenetetrahydrofolate  (cytoplasm)
   Genes: KLMA_50333

900. 5,10-Methylenetetrahydrofolate:glycine hydroxymethyltransferase
   2 H+ + H2O + 5,10-methylenetetrahydrofolate + L-glycine -> THF + L-serine  (cytoplasm)
   Genes: KLMA_50050

901. Palmitoyl-CoA:L-serine C-palmitoyltransferase (decarboxylating)
   palmitoyl-CoA + L-serine -> CO2 + CoA + 3-ketosphinganine  (cytoplasm)
   Genes: KLMA_10498

902. Sphinganine:NADP+ 3-oxidoreductase
   H+ + NADPH + 3-ketosphinganine -> NADP(+) + sphinganine  (cytoplasm)
   Genes: KLMA_50073

903. H+[c]+NADPH[c]+oxygen[c]+trimethylamine[c]<=>H2O[c]+NADP(+)[c]+trimethylamine N-oxide[c]
   H2O + NADP(+) + trimethylamine N-oxide -> H+ + NADPH + oxygen + trimethylamine  (cytoplasm)
   Genes: KLMA_10464

904. H+[c]+NADPH[c]+oxygen[c]+trimethylamine[c]<=>H2O[c]+NADP(+)[c]+trimethylamine N-oxide[c]
   H+ + NADPH + oxygen + trimethylamine -> H2O + NADP(+) + trimethylamine N-oxide  (cytoplasm)
   Genes: KLMA_10464

905. H+[c]+NADPH[c]+oxygen[c]+trimethylamine[c]<=>H2O[c]+NADP(+)[c]+trimethylamine N-oxide[c]
   H2O + NADP(+) + trimethylamine N-oxide -> H+ + NADPH + oxygen + trimethylamine  (cytoplasm)
   Genes: KLMA_20781

906. H+[c]+NADPH[c]+oxygen[c]+trimethylamine[c]<=>H2O[c]+NADP(+)[c]+trimethylamine N-oxide[c]
   H+ + NADPH + oxygen + trimethylamine -> H2O + NADP(+) + trimethylamine N-oxide  (cytoplasm)
   Genes: KLMA_20781

907. H+[c]+NADPH[c]+oxygen[c]+trimethylamine[c]<=>H2O[c]+NADP(+)[c]+trimethylamine N-oxide[c]
   H2O + NADP(+) + trimethylamine N-oxide -> H+ + NADPH + oxygen + trimethylamine  (cytoplasm)
   Genes: KLMA_30019

908. H+[c]+NADPH[c]+oxygen[c]+trimethylamine[c]<=>H2O[c]+NADP(+)[c]+trimethylamine N-oxide[c]
   H+ + NADPH + oxygen + trimethylamine -> H2O + NADP(+) + trimethylamine N-oxide  (cytoplasm)
   Genes: KLMA_30019

909. H+[c]+NADPH[c]+oxygen[c]+trimethylamine[c]<=>H2O[c]+NADP(+)[c]+trimethylamine N-oxide[c]
   H2O + NADP(+) + trimethylamine N-oxide -> H+ + NADPH + oxygen + trimethylamine  (cytoplasm)
   Genes: KLMA_40153

910. H+[c]+NADPH[c]+oxygen[c]+trimethylamine[c]<=>H2O[c]+NADP(+)[c]+trimethylamine N-oxide[c]
   H+ + NADPH + oxygen + trimethylamine -> H2O + NADP(+) + trimethylamine N-oxide  (cytoplasm)
   Genes: KLMA_40153

911. Butyryl-[acyl-carrier protein]:malonyl-CoA C-acyltransferase(decarboxylating, oxoacyl- and enoyl-reducing and thioester-hydrolysing)
   NADP(+) + butyryl-[acp] -> H+ + NADPH + but-2-enoyl-[acp]  (cytoplasm)
   Genes: KLMA_60271

912. (3R)-3-Hydroxybutanoyl-[acyl-carrier-protein] hydro-lyase
   H2O + but-2-enoyl-[acp] -> (3R)-3-hydroxybutanoyl-[acp]  (cytoplasm)
   Genes: KLMA_40526

913. (3R)-3-Hydroxybutanoyl-[acyl-carrier-protein] hydro-lyase
   (3R)-3-hydroxybutanoyl-[acp] -> H2O + but-2-enoyl-[acp]  (cytoplasm)
   Genes: KLMA_40526

914. Butyryl-[acyl-carrier protein]:malonyl-CoA C-acyltransferase(decarboxylating, oxoacyl- and enoyl-reducing)
   H+ + NADH + but-2-enoyl-[acp] -> NAD + butyryl-[acp]  (cytoplasm)
   Genes: KLMA_40526

915. Butyryl-[acyl-carrier protein]:malonyl-CoA C-acyltransferase(decarboxylating, oxoacyl- and enoyl-reducing)
   NAD + butyryl-[acp] -> H+ + NADH + but-2-enoyl-[acp]  (cytoplasm)
   Genes: KLMA_40526

916. Butyryl-[acyl-carrier protein]:malonyl-CoA C-acyltransferase(decarboxylating, oxoacyl- and enoyl-reducing)
   H+ + NADH + but-2-enoyl-[acp] -> NAD + butyryl-[acp]  (cytoplasm)
   Genes: KLMA_70219

917. Butyryl-[acyl-carrier protein]:malonyl-CoA C-acyltransferase(decarboxylating, oxoacyl- and enoyl-reducing)
   NAD + butyryl-[acp] -> H+ + NADH + but-2-enoyl-[acp]  (cytoplasm)
   Genes: KLMA_70219

918. Butyryl-[acyl-carrier protein]:malonyl-CoA C-acyltransferase(decarboxylating, oxoacyl- and enoyl-reducing and thioester-hydrolysing)
   H+ + NADPH + but-2-enoyl-[acp] -> NADP(+) + butyryl-[acp]  (cytoplasm)
   Genes: KLMA_60271

919. (3R)-3-Hydroxybutanoyl-[acyl-carrier protein]:NADP+ oxidoreductase
   NADP(+) + (3R)-3-hydroxybutanoyl-[acp] -> H+ + NADPH + acetoacetyl-[acp]  (cytoplasm)
   Genes: KLMA_70219

920. (3R)-3-Hydroxybutanoyl-[acyl-carrier protein]:NADP+ oxidoreductase
   H+ + NADPH + acetoacetyl-[acp] -> NADP(+) + (3R)-3-hydroxybutanoyl-[acp]  (cytoplasm)
   Genes: KLMA_70219

921. (3R)-3-Hydroxydecanoyl-[acyl-carrier-protein]:NADP+ oxidoreductase
   NADP(+) + (3R)-3-hydroxydecanoyl-[acp] -> H+ + NADPH + 3-oxodecanoyl-[acp]  (cytoplasm)
   Genes: KLMA_40526

922. (3R)-3-Hydroxydecanoyl-[acyl-carrier-protein]:NADP+ oxidoreductase
   H+ + NADPH + 3-oxodecanoyl-[acp] -> NADP(+) + (3R)-3-hydroxydecanoyl-[acp]  (cytoplasm)
   Genes: KLMA_40526

923. (3R)-3-Hydroxydecanoyl-[acyl-carrier-protein]:NADP+ oxidoreductase
   NADP(+) + (3R)-3-hydroxydecanoyl-[acp] -> H+ + NADPH + 3-oxodecanoyl-[acp]  (cytoplasm)
   Genes: KLMA_70219

924. (3R)-3-Hydroxydecanoyl-[acyl-carrier-protein]:NADP+ oxidoreductase
   H+ + NADPH + 3-oxodecanoyl-[acp] -> NADP(+) + (3R)-3-hydroxydecanoyl-[acp]  (cytoplasm)
   Genes: KLMA_70219

925. (3R)-3-Hydroxyoctanoyl-[acyl-carrier-protein]:NADP+ oxidoreductase
   NADP(+) + (3R)-3-hydroxyoctanoyl-[acp] -> H+ + NADPH + 3-oxooctanoyl-[acp]  (cytoplasm)
   Genes: KLMA_40526

926. (3R)-3-Hydroxyoctanoyl-[acyl-carrier-protein]:NADP+ oxidoreductase
   H+ + NADPH + 3-oxooctanoyl-[acp] -> NADP(+) + (3R)-3-hydroxyoctanoyl-[acp]  (cytoplasm)
   Genes: KLMA_40526

927. (3R)-3-Hydroxyoctanoyl-[acyl-carrier-protein]:NADP+ oxidoreductase
   NADP(+) + (3R)-3-hydroxyoctanoyl-[acp] -> H+ + NADPH + 3-oxooctanoyl-[acp]  (cytoplasm)
   Genes: KLMA_70219

928. (3R)-3-Hydroxyoctanoyl-[acyl-carrier-protein]:NADP+ oxidoreductase
   H+ + NADPH + 3-oxooctanoyl-[acp] -> NADP(+) + (3R)-3-hydroxyoctanoyl-[acp]  (cytoplasm)
   Genes: KLMA_70219

929. (3R)-3-Hydroxypalmitoyl-[acyl-carrier-protein]:NADP+ oxidoreductase
   NADP(+) + (3R)-3-hydroxypalmitoyl-[acp] -> H+ + NADPH + 3-oxohexadecanoyl-[acp]  (cytoplasm)
   Genes: KLMA_40526

930. (3R)-3-Hydroxypalmitoyl-[acyl-carrier-protein]:NADP+ oxidoreductase
   H+ + NADPH + 3-oxohexadecanoyl-[acp] -> NADP(+) + (3R)-3-hydroxypalmitoyl-[acp]  (cytoplasm)
   Genes: KLMA_40526

931. (3R)-3-Hydroxypalmitoyl-[acyl-carrier-protein]:NADP+ oxidoreductase
   NADP(+) + (3R)-3-hydroxypalmitoyl-[acp] -> H+ + NADPH + 3-oxohexadecanoyl-[acp]  (cytoplasm)
   Genes: KLMA_70219

932. (3R)-3-Hydroxypalmitoyl-[acyl-carrier-protein]:NADP+ oxidoreductase
   H+ + NADPH + 3-oxohexadecanoyl-[acp] -> NADP(+) + (3R)-3-hydroxypalmitoyl-[acp]  (cytoplasm)
   Genes: KLMA_70219

933. (3R)-3-Hydroxytetradecanoyl-[acyl-carrier-protein]:NADP+ oxidoreductase
   NADP(+) + (3R)-3-hydroxytetradecanoyl-[acp] -> H+ + NADPH + 3-oxotetradecanoyl-[acp]  (cytoplasm)
   Genes: KLMA_40526

934. (3R)-3-Hydroxytetradecanoyl-[acyl-carrier-protein]:NADP+ oxidoreductase
   H+ + NADPH + 3-oxotetradecanoyl-[acp] -> NADP(+) + (3R)-3-hydroxytetradecanoyl-[acp]  (cytoplasm)
   Genes: KLMA_40526

935. (3R)-3-Hydroxytetradecanoyl-[acyl-carrier-protein]:NADP+ oxidoreductase
   NADP(+) + (3R)-3-hydroxytetradecanoyl-[acp] -> H+ + NADPH + 3-oxotetradecanoyl-[acp]  (cytoplasm)
   Genes: KLMA_70219

936. (3R)-3-Hydroxytetradecanoyl-[acyl-carrier-protein]:NADP+ oxidoreductase
   H+ + NADPH + 3-oxotetradecanoyl-[acp] -> NADP(+) + (3R)-3-hydroxytetradecanoyl-[acp]  (cytoplasm)
   Genes: KLMA_70219

937. Dodecanoyl-[acyl-carrier protein]: malonyl-CoA C-acyltransferase(decarboxylating, oxoacyl- and enoyl-reducing and thioester-hydrolysing)
   NADP(+) + dodecanoyl-[acp] -> H+ + NADPH + trans-dodec-2-enoyl-[acp]  (cytoplasm)
   Genes: KLMA_60271

938. Dodecanoyl-[acyl-carrier protein]:malonyl-CoA C-acyltransferase(decarboxylating, oxoacyl- and enoyl-reducing)
   H+ + NADH + trans-dodec-2-enoyl-[acp] -> NAD + dodecanoyl-[acp]  (cytoplasm)
   Genes: KLMA_40526

939. Dodecanoyl-[acyl-carrier-protein] hydrolase
   H2O + dodecanoyl-[acp] -> H+ + ACP1 + laurate  (cytoplasm)
   Genes: KLMA_40526

940. fatty acid pseudoreaction
   0.27 palmitate + 0.24 oleate + 0.06 laurate + 0.02 decanoate + 0.1 myristate + 0.17 palmitoleate + 0.05 stearate + 0.09 linoleate -> fatty acid  (cytoplasm)

941. Phosphatidylcholine 2-acylhydrolase
   fatty acid + 1-acylglycerophosphocholine -> H2O + phosphatidylcholine  (cytoplasm)
   Genes: KLMA_10402

942. Phosphatidylcholine 2-acylhydrolase
   H2O + phosphatidylcholine -> fatty acid + 1-acylglycerophosphocholine  (cytoplasm)
   Genes: KLMA_10402

943. acyl-CoA synthesis
   ATP + CoA + fatty acid -> H+ + AMP + diphosphate + acyl-CoA  (cytoplasm)
   Genes: KLMA_30088

944. Acyl-CoA:cholesterol O-acyltransferase
   acyl-CoA + cholesterol -> CoA + cholesterol ester  (cytoplasm)
   Genes: KLMA_30485

945. cholesterol ester acylhydrolase
   H2O + cholesterol ester -> cholesterol + fatty acid  (cytoplasm)
   Genes: KLMA_30221

946. acyl-CoA synthesis
   ATP + CoA + fatty acid -> H+ + AMP + diphosphate + acyl-CoA  (cytoplasm)
   Genes: KLMA_70312

947. Acyl-CoA:cholesterol O-acyltransferase
   acyl-CoA + ergosterol -> CoA + ergosterol ester  (cytoplasm)
   Genes: KLMA_30485

948. lipid pseudoreaction
   0.05459 1-phosphatidyl-1D-myo-inositol + 0.0071 fatty acid + 0.028 ergosterol ester + 1.9461 ergosterol + 0.02693 triglyceride + 0.09931 phosphatidate + 0.09931 phosphatidylcholine + 0.02403 phosphatidylethanolamine + 0.01345 phosphatidyl-L-serine -> lipid  (cytoplasm)

949. acyl-CoA:sn-glycerol-3-phosphate 1-O-acyltransferase
   acyl-CoA + glycerol 3-phosphate -> CoA + 1-acyl-sn-glycerol 3-phosphate  (cytoplasm)
   Genes: KLMA_30247

950. acyl-CoA:1-acyl-sn-glycerol-3-phosphate 2-O-acyltransferase
   acyl-CoA + 1-acyl-sn-glycerol 3-phosphate -> CoA + phosphatidate  (cytoplasm)
   Genes: KLMA_40179

951. 1,2-Diacyl-sn-glycerol 3-phosphate phosphohydrolase
   H2O + phosphatidate -> phosphate + 1,2-diacyl-sn-glycerol  (cytoplasm)
   Genes: KLMA_30412

952. 1-Phosphatidyl-1D-myo-inositol-4,5-bisphosphate inositoltrisphosphohydrolase
   H+ + 1,2-diacyl-sn-glycerol + 1D-myo-inositol 1,4,5-trisphosphate -> H2O + 1-phosphatidyl-D-myo-inositol 4,5-bisphosphate  (cytoplasm)
   Genes: KLMA_80017

953. 1-Phosphatidyl-1D-myo-inositol-4,5-bisphosphate inositoltrisphosphohydrolase
   H2O + 1-phosphatidyl-D-myo-inositol 4,5-bisphosphate -> H+ + 1,2-diacyl-sn-glycerol + 1D-myo-inositol 1,4,5-trisphosphate  (cytoplasm)
   Genes: KLMA_80017

954. 1-Phosphatidyl-1D-myo-inositol-4,5-bisphosphate inositoltrisphosphohydrolase
   H+ + 1,2-diacyl-sn-glycerol + 1D-myo-inositol 1,4,5-trisphosphate -> H2O + 1-phosphatidyl-D-myo-inositol 4,5-bisphosphate  (cytoplasm)
   Genes: KLMA_80018

955. 1-Phosphatidyl-1D-myo-inositol-4,5-bisphosphate inositoltrisphosphohydrolase
   H2O + 1-phosphatidyl-D-myo-inositol 4,5-bisphosphate -> H+ + 1,2-diacyl-sn-glycerol + 1D-myo-inositol 1,4,5-trisphosphate  (cytoplasm)
   Genes: KLMA_80018

956. ATP:1D-myo-inositol-1,4,5-trisphosphate 6-phosphotransferase
   ATP + 1D-myo-inositol 1,4,5-trisphosphate -> H+ + ADP + 1D-myo-inositol 1,4,5,6-tetrakisphosphate  (cytoplasm)
   Genes: KLMA_50536

957. ATP:1D-myo-inositol-1,4,5-trisphosphate 6-phosphotransferase
   H+ + ADP + 1D-myo-inositol 1,4,5,6-tetrakisphosphate -> ATP + 1D-myo-inositol 1,4,5-trisphosphate  (cytoplasm)
   Genes: KLMA_50536

958. 1D-myo-inositol 1,4,5-trisphosphate[c]+2 ATP[c] => 2 ADP[c]+myo-inositol 1,3,4,5,6-pentakisphosphate[c]
   2 ATP + 1D-myo-inositol 1,4,5-trisphosphate -> 2 H+ + 2 ADP + myo-inositol 1,3,4,5,6-pentakisphosphate  (cytoplasm)
   Genes: KLMA_50536

959. ATP:1D-myo-inositol-1,4,5-trisphosphate 6-phosphotransferase
   H+ + ADP + myo-inositol 1,3,4,5,6-pentakisphosphate -> ATP + 1D-myo-inositol 1,4,5,6-tetrakisphosphate  (cytoplasm)
   Genes: KLMA_50536

960. ATP:1D-myo-inositol-1,4,5-trisphosphate 6-phosphotransferase
   ATP + 1D-myo-inositol 1,4,5,6-tetrakisphosphate -> H+ + ADP + myo-inositol 1,3,4,5,6-pentakisphosphate  (cytoplasm)
   Genes: KLMA_50536

961. Phospholipid:1,2-diacyl-sn-glycerol O-acyltransferase
   1,2-diacyl-sn-glycerol + phospholipid -> lysophospholipid + triglyceride  (cytoplasm)
   Genes: KLMA_60455

962. Triacylglycerol acylhydrolase
   H2O + triglyceride -> 1,2-diacyl-sn-glycerol + fatty acid  (cytoplasm)
   Genes: KLMA_30505

963. acyl-CoA:1,2-diacyl-sn-glycerol O-acyltransferase
   1,2-diacyl-sn-glycerol + acyl-CoA -> CoA + triglyceride  (cytoplasm)
   Genes: KLMA_20208

964. Triacylglycerol acylhydrolase
   H2O + triglyceride -> 1,2-diacyl-sn-glycerol + fatty acid  (cytoplasm)
   Genes: KLMA_60413

965. 1,2-diacyl-sn-glycerol acylhydrolase
   H2O + 1,2-diacyl-sn-glycerol -> fatty acid + 1-acylglycerol  (cytoplasm)
   Genes: KLMA_30505

966. 1-acylglycerol acylhydrolase
   H2O + 1-acylglycerol -> fatty acid + glycerol  (cytoplasm)
   Genes: KLMA_50217

967. Glycerol:NAD+ oxidoreductase
   NAD + glycerol -> H+ + NADH + D-glyceraldehyde  (cytoplasm)
   Genes: KLMA_30577

968. D-Fructose 1-phosphate D-glyceraldehyde-3-phosphate-lyase
   2 H+ + dihydroxyacetone phosphate + D-glyceraldehyde -> D-fructose 1-phosphate  (cytoplasm)
   Genes: KLMA_40388

969. D-Fructose 1-phosphate D-glyceraldehyde-3-phosphate-lyase
   D-fructose 1-phosphate -> 2 H+ + dihydroxyacetone phosphate + D-glyceraldehyde  (cytoplasm)
   Genes: KLMA_40388

970. Glycerol:NAD+ oxidoreductase
   H+ + NADH + D-glyceraldehyde -> NAD + glycerol  (cytoplasm)
   Genes: KLMA_30577

971. Glycerol:NAD+ oxidoreductase
   NAD + glycerol -> H+ + NADH + D-glyceraldehyde  (cytoplasm)
   Genes: KLMA_10683

972. Glycerol:NAD+ oxidoreductase
   H+ + NADH + D-glyceraldehyde -> NAD + glycerol  (cytoplasm)
   Genes: KLMA_10683

973. Glycerol:NAD+ oxidoreductase
   NAD + glycerol -> H+ + NADH + D-glyceraldehyde  (cytoplasm)
   Genes: KLMA_20619

974. Glycerol:NAD+ oxidoreductase
   H+ + NADH + D-glyceraldehyde -> NAD + glycerol  (cytoplasm)
   Genes: KLMA_20619

975. Glycerol:NAD+ oxidoreductase
   NAD + glycerol -> H+ + NADH + D-glyceraldehyde  (cytoplasm)
   Genes: KLMA_30016

976. Glycerol:NAD+ oxidoreductase
   H+ + NADH + D-glyceraldehyde -> NAD + glycerol  (cytoplasm)
   Genes: KLMA_30016

977. ATP:glycerol 3-phosphotransferase
   ATP + glycerol -> H+ + ADP + glycerol 3-phosphate  (cytoplasm)
   Genes: KLMA_80412

978. sn-glycerol-3-phosphate phosphohydrolase
   H2O + glycerol 3-phosphate -> phosphate + glycerol  (cytoplasm)
   Genes: KLMA_70183

979. glycerol:NAD+ 2-oxidoreductase
   NAD + glycerol -> H+ + NADH + glycerone  (cytoplasm)
   Genes: KLMA_20619

980. ATP:glycerone phosphotransferase
   ATP + glycerone -> H+ + ADP + dihydroxyacetone phosphate  (cytoplasm)
   Genes: KLMA_50161

981. L-Fuculose-1-phosphate lactaldehyde-lyase
   dihydroxyacetone phosphate + (S)-lactaldehyde -> L-fuculose 1-phosphate  (cytoplasm)
   Genes: KLMA_30086

982. L-Fuculose-1-phosphate lactaldehyde-lyase
   L-fuculose 1-phosphate -> dihydroxyacetone phosphate + (S)-lactaldehyde  (cytoplasm)
   Genes: KLMA_30086

983. D-fructose-1,6-bisphosphate D-glyceraldehyde-3-phosphate-lyase (glycerone-phosphate-forming)
   4 H+ + D-glyceraldehyde 3-phosphate + dihydroxyacetone phosphate -> D-fructose 1,6-bisphosphate  (cytoplasm)
   Genes: KLMA_40388

984. D-Fructose-1,6-bisphosphate 1-phosphohydrolase
   H2O + D-fructose 1,6-bisphosphate -> 4 H+ + phosphate + D-fructose 6-phosphate  (cytoplasm)
   Genes: KLMA_60452

985. L-glutamine:D-fructose-6-phosphate isomerase (deaminating);
   H+ + D-fructose 6-phosphate + L-glutamine -> alpha-D-glucosamine 6-phosphate + L-glutamate  (cytoplasm)
   Genes: KLMA_20155

986. ATP:L-glutamate 5-phosphotransferase
   ATP + L-glutamate -> ADP + L-gamma-glutamyl phosphate  (cytoplasm)
   Genes: KLMA_30435

987. L-glutamate-5-semialdehyde:NADP+ 5-oxidoreductase (phosphorylating)
   H+ + NADPH + L-gamma-glutamyl phosphate -> NADP(+) + phosphate + L-glutamic 5-semialdehyde  (cytoplasm)
   Genes: KLMA_50117

988. L-glutamic 5-semialdehyde[c]<=>(S)-1-pyrroline-5-carboxylate[c]+H2O[c]
   L-glutamic 5-semialdehyde <-> H+ + H2O + (S)-1-pyrroline-5-carboxylate  (cytoplasm)

989. L-Proline:NADP+ 5-oxidoreductase
   2 H+ + NADPH + (S)-1-pyrroline-5-carboxylate -> NADP(+) + L-proline  (cytoplasm)
   Genes: KLMA_60434

990. L-proline:(acceptor) oxidoreductase
   L-proline + quinone -> 3 H+ + (S)-1-pyrroline-5-carboxylate + hydroquinone  (cytoplasm)
   Genes: KLMA_50513

991. L-Proline:NADP+ 5-oxidoreductase
   NADP(+) + L-proline -> 2 H+ + NADPH + (S)-1-pyrroline-5-carboxylate  (cytoplasm)
   Genes: KLMA_60434

992. L-proline:tRNA(Pro) ligase (AMP-forming)
   ATP + L-proline + tRNA(Pro), cytoplasmic -> H+ + AMP + diphosphate + Pro-tRNA(Pro)  (cytoplasm)
   Genes: KLMA_80336

993. r_KLMA_10005_peptide_translation
   1111 ATP + 2222 H2O + 1111 GTP + 50 Val-tRNA(Val) + 41 Ile-tRNA(Ile) + 60 Leu-tRNA(Leu) + 11 Trp-tRNA(Trp) + 20 Met-tRNA(Met) + 10 Cys-tRNA(Cys) + 10 His-tRNA(His) + 19 Tyr-tRNA(Tyr) + 47 Ala-tRNA(Ala) + 18 Asn-tRNA(Asn) + 9 Gln-tRNA(Gln) + 33 Gly-tRNA(Gly) + 21 Lys-tRNA(Lys) + 32 Phe-tRNA(Phe) + 17 Pro-tRNA(Pro) + 72 Ser-tRNA(Ser) + 32 Thr-tRNA(Thr) + 14 Asp-tRNA(Asp) + 19 s_0428 + 20 s_0748 -> 2222 H+ + 1111 ADP + 2222 phosphate + 1111 GDP + 50 tRNA(Val), cytoplasmic + 41 tRNA(Ile), cytoplasmic + 60 tRNA(Leu), cytoplasmic + 11 tRNA(Trp), cytoplasmic + 20 tRNA(Met), cytoplasmic + 10 tRNA(Cys), cytoplasmic + 10 tRNA(His), cytoplasmic + 19 tRNA(Tyr), cytoplasmic + 47 tRNA(Ala), cytoplasmic + 18 tRNA(Asn), cytoplasmic + 9 tRNA(Gln), cytoplasmic + 33 tRNA(Gly), cytoplasmic + 21 tRNA(Lys), cytoplasmic + 32 tRNA(Phe), cytoplasmic + 17 tRNA(Pro), cytoplasmic + 72 tRNA(Ser), cytoplasmic + 32 tRNA(Thr), cytoplasmic + 14 tRNA(Asp), cytoplasmic + KLMA 10005 peptide + 19 s_1583 + 20 s_1591  (cytoplasm)

994. KLMA_10005 signal peptide recognition
   KLMA 10005 peptide -> KLMA 10005 translocate 1  (cytoplasm)

995. KLMA_10005 signal peptide recognition
   KLMA 10005 translocate 1 -> KLMA 10005 translocate 2  (cytoplasm)

996. Biding of KLMA_10005-SRPC-SRC to the translocator SEC61C SRCPC and SRC dissociation
   2 H2O + 2 GTP + KLMA 10005 translocate 2 -> H+ + 2 phosphate + 2 GDP + KLMA 10005 translocate 3  (cytoplasm)

997. Biding of KLMA_10005-SRPC-SRC to the translocator SEC61C alternative SRCPC and SRC dissociation
   2 H2O + 2 GTP + KLMA 10005 translocate 2 -> H+ + 2 phosphate + 2 GDP + KLMA 10005 translocate 3  (cytoplasm)

998. L-Alanine:tRNA(Ala) ligase (AMP-forming)
   ATP + L-alanine + tRNA(Ala), cytoplasmic -> H+ + AMP + diphosphate + Ala-tRNA(Ala)  (cytoplasm)
   Genes: KLMA_50104

999. r_KLMA_10006_peptide_translation
   459 ATP + 918 H2O + 459 GTP + 15 Val-tRNA(Val) + 17 Ile-tRNA(Ile) + 26 Leu-tRNA(Leu) + 2 Trp-tRNA(Trp) + 6 Met-tRNA(Met) + 4 Cys-tRNA(Cys) + 6 His-tRNA(His) + 4 Tyr-tRNA(Tyr) + 9 Ala-tRNA(Ala) + 8 Asn-tRNA(Asn) + 5 Gln-tRNA(Gln) + 18 Gly-tRNA(Gly) + 16 Lys-tRNA(Lys) + 11 Phe-tRNA(Phe) + 11 Pro-tRNA(Pro) + 12 Ser-tRNA(Ser) + 22 Thr-tRNA(Thr) + 16 Asp-tRNA(Asp) + 7 s_0428 + 14 s_0748 -> 918 H+ + 459 ADP + 918 phosphate + 459 GDP + 15 tRNA(Val), cytoplasmic + 17 tRNA(Ile), cytoplasmic + 26 tRNA(Leu), cytoplasmic + 2 tRNA(Trp), cytoplasmic + 6 tRNA(Met), cytoplasmic + 4 tRNA(Cys), cytoplasmic + 6 tRNA(His), cytoplasmic + 4 tRNA(Tyr), cytoplasmic + 9 tRNA(Ala), cytoplasmic + 8 tRNA(Asn), cytoplasmic + 5 tRNA(Gln), cytoplasmic + 18 tRNA(Gly), cytoplasmic + 16 tRNA(Lys), cytoplasmic + 11 tRNA(Phe), cytoplasmic + 11 tRNA(Pro), cytoplasmic + 12 tRNA(Ser), cytoplasmic + 22 tRNA(Thr), cytoplasmic + 16 tRNA(Asp), cytoplasmic + KLMA 10006 peptide + 7 s_1583 + 14 s_1591  (cytoplasm)

1000. KLMA_10006 folding into c
   KLMA 10006 peptide -> KLMA 10006 folding  (cytoplasm)

1001. r_0980_1_fwd_complex_formation
   KLMA 10006 folding -> r 0980 1 fwd complex  (cytoplasm)

1002. r_0980_1_rvs_complex_formation
   KLMA 10006 folding -> r 0980 1 rvs complex  (cytoplasm)

1003. KLMA_10006 Misfolding
   KLMA 10006 folding -> KLMA 10006 misfolding  (cytoplasm)

1004. KLMA_10006 Misfolding
   KLMA 10006 misfolding -> KLMA 10006 subunit  (cytoplasm)

1005. r_KLMA_10006_subunit_degradation
   296 ATP + 296 H2O + KLMA 10006 subunit -> 296 H+ + 296 ADP + 296 phosphate + 18 L-glycine + 12 L-serine + 14 L-glutamate + 5 L-glutamine + 16 L-aspartate + 9 L-alanine + 8 L-asparagine + 7 L-arginine + 22 L-threonine + 4 L-cysteine + 2 L-tryptophan + 6 L-methionine + 26 L-leucine + 15 L-valine + 17 L-isoleucine + 16 L-lysine + 11 L-proline + 6 L-histidine + 11 L-phenylalanine + 4 L-tyrosine  (cytoplasm)

1006. L-cysteine:[ThiI] sulfurtransferase
   L-alanine + [enzyme]-S-sulfanylcysteine -> L-cysteine + [enzyme]-cysteine  (cytoplasm)
   Genes: KLMA_60222

1007. O-Succinyl-L-homoserine succinate-lyase (adding cysteine)
   L-cysteine + O-succinyl-L-homoserine -> H+ + succinate + L-cystathionine  (cytoplasm)
   Genes: KLMA_40510

1008. L-cystathionine cysteine-lyase (deaminating; 2-oxobutanoate-forming)
   H2O + L-cystathionine -> ammonium + 2-oxobutanoate + L-cysteine  (cytoplasm)
   Genes: KLMA_80406

1009. L-glutamate:L-cysteine gamma-ligase (ADP-forming)
   ATP + L-glutamate + L-cysteine -> H+ + ADP + phosphate + L-gamma-glutamyl-L-cysteine  (cytoplasm)
   Genes: KLMA_30154

1010. gamma-L-glutamyl-L-cysteine:glycine ligase (ADP-forming)
   ATP + L-glycine + L-gamma-glutamyl-L-cysteine -> H+ + ADP + phosphate + glutathione  (cytoplasm)
   Genes: KLMA_20370

1011. Glutathione: 15-HPETE oxidoreductase
   2 glutathione + 15(S)-HPETE -> H2O + (15S)-15-hydroxy-5,8,11-cis-13-trans-eicosatetraenoate + glutathione disulfide  (cytoplasm)
   Genes: KLMA_10673

1012. glutathione:hydrogen-peroxide oxidoreductase
   2 H2O + glutathione disulfide -> hydrogen peroxide + 2 glutathione  (cytoplasm)
   Genes: KLMA_10673

1013. Glutathione: 15-HPETE oxidoreductase
   2 glutathione + 15(S)-HPETE -> H2O + (15S)-15-hydroxy-5,8,11-cis-13-trans-eicosatetraenoate + glutathione disulfide  (cytoplasm)
   Genes: KLMA_20407

1014. glutathione:hydrogen-peroxide oxidoreductase
   2 H2O + glutathione disulfide -> hydrogen peroxide + 2 glutathione  (cytoplasm)
   Genes: KLMA_20407

1015. Glutathione: 5-HPETE oxidoreductase
   2 glutathione + 5(S)-HPETE -> H2O + glutathione disulfide + 5(S)-HETE  (cytoplasm)
   Genes: KLMA_10673

1016. Glutathione: 5-HPETE oxidoreductase
   2 glutathione + 5(S)-HPETE -> H2O + glutathione disulfide + 5(S)-HETE  (cytoplasm)
   Genes: KLMA_20407

1017. glutathione:hydrogen-peroxide oxidoreductase
   hydrogen peroxide + 2 glutathione -> 2 H2O + glutathione disulfide  (cytoplasm)
   Genes: KLMA_10673

1018. glutathione:hydrogen-peroxide oxidoreductase
   hydrogen peroxide + 2 glutathione -> 2 H2O + glutathione disulfide  (cytoplasm)
   Genes: KLMA_20407

1019. glutathione gamma-glutamylaminopeptidase
   H2O + glutathione -> L-glutamate + L-cysteinylglycine  (cytoplasm)
   Genes: KLMA_10231

1020. L-cysteinylglycine dipeptidase
   H2O + L-cysteinylglycine -> L-glycine + L-cysteine  (cytoplasm)
   Genes: KLMA_30403

1021. L-cysteine:[ThiI] sulfurtransferase
   L-cysteine + [enzyme]-cysteine -> L-alanine + [enzyme]-S-sulfanylcysteine  (cytoplasm)
   Genes: KLMA_60222

1022. L-cysteine:[ThiI] sulfurtransferase
   L-alanine + [enzyme]-S-sulfanylcysteine -> L-cysteine + [enzyme]-cysteine  (cytoplasm)
   Genes: KLMA_20484

1023. L-cysteine:[ThiI] sulfurtransferase
   L-cysteine + [enzyme]-cysteine -> L-alanine + [enzyme]-S-sulfanylcysteine  (cytoplasm)
   Genes: KLMA_20484

1024. protein pseudoreaction
   0.46797 L-glycine + 0.7817 L-serine + 0.6066 L-glutamate + 0.37367 L-glutamine + 0.52347 L-aspartate + 0.51056 L-alanine + 0.48914 L-asparagine + 0.38652 L-arginine + 0.50265 L-threonine + 0.10753 L-cysteine + 0.09573 L-tryptophan + 0.18868 L-methionine + 0.84561 L-leucine + 0.53476 L-valine + 0.54866 L-isoleucine + 0.63641 L-lysine + 0.38997 L-proline + 0.19398 L-histidine + 0.38108 L-phenylalanine + 0.29886 L-tyrosine -> protein  (cytoplasm)

1025. translate_dummyER
   46.797 L-glycine + 78.17 L-serine + 60.66 L-glutamate + 37.367 L-glutamine + 52.347 L-aspartate + 51.056 L-alanine + 48.914 L-asparagine + 38.652 L-arginine + 50.265 L-threonine + 10.753 L-cysteine + 9.573 L-tryptophan + 18.868 L-methionine + 84.561 L-leucine + 53.476 L-valine + 54.866 L-isoleucine + 63.641 L-lysine + 38.997 L-proline + 19.398 L-histidine + 38.108 L-phenylalanine + 29.886 L-tyrosine -> dummyER_peptide  (cytoplasm)

1026. dummyER signal peptide recognition
   dummyER_peptide -> dummyER translocate 1  (cytoplasm)

1027. dummyER signal peptide recognition
   dummyER translocate 1 -> dummyER translocate 2  (cytoplasm)

1028. Biding of dummyER-SRPC-SRC to the translocator SEC61C SRCPC and SRC dissociation
   2 H2O + 2 GTP + dummyER translocate 2 -> H+ + 2 phosphate + 2 GDP + dummyER translocate 3  (cytoplasm)

1029. Biding of dummyER-SRPC-SRC to the translocator SEC61C alternative SRCPC and SRC dissociation
   2 H2O + 2 GTP + dummyER translocate 2 -> H+ + 2 phosphate + 2 GDP + dummyER translocate 3  (cytoplasm)

1030. translate_dummy
   46.797 L-glycine + 78.17 L-serine + 60.66 L-glutamate + 37.367 L-glutamine + 52.347 L-aspartate + 51.056 L-alanine + 48.914 L-asparagine + 38.652 L-arginine + 50.265 L-threonine + 10.753 L-cysteine + 9.573 L-tryptophan + 18.868 L-methionine + 84.561 L-leucine + 53.476 L-valine + 54.866 L-isoleucine + 63.641 L-lysine + 38.997 L-proline + 19.398 L-histidine + 38.108 L-phenylalanine + 29.886 L-tyrosine -> dummy  (cytoplasm)

1031. (R)-4'-Phosphopantothenate:L-cysteine ligase
   ATP + L-cysteine + (R)-4-phosphopantothenic acid -> 4 H+ + AMP + diphosphate + N-[(R)-4-phosphonopantothenoyl]-L-cysteine  (cytoplasm)
   Genes: KLMA_80113

1032. N-[(R)-4'-Phosphopantothenoyl]-L-cysteine carboxy-lyase
   H+ + N-[(R)-4-phosphonopantothenoyl]-L-cysteine -> CO2 + pantetheine 4-phosphate  (cytoplasm)
   Genes: KLMA_60162

1033. ATP:pantetheine-4'-phosphate adenylyltransferase
   H+ + ATP + pantetheine 4-phosphate -> diphosphate + 3-dephospho-CoA  (cytoplasm)
   Genes: KLMA_80200

1034. ATP:dephospho-CoA 3'-phosphotransferase
   ATP + 3-dephospho-CoA -> H+ + ADP + CoA  (cytoplasm)
   Genes: KLMA_50578

1035. Dephospho-CoA nucleotidohydrolase
   H2O + 3-dephospho-CoA -> 2 H+ + AMP + pantetheine 4-phosphate  (cytoplasm)
   Genes: KLMA_10559

1036. N-[(R)-4'-Phosphopantothenoyl]-L-cysteine carboxy-lyase
   H+ + N-[(R)-4-phosphonopantothenoyl]-L-cysteine -> CO2 + pantetheine 4-phosphate  (cytoplasm)
   Genes: KLMA_30254

1037. (R)-4'-Phosphopantothenate:L-cysteine ligase
   CTP + L-cysteine + (R)-4-phosphopantothenic acid -> 4 H+ + diphosphate + CMP + N-[(R)-4-phosphonopantothenoyl]-L-cysteine  (cytoplasm)
   Genes: KLMA_80113

1038. L-Cysteine:tRNA(Cys) ligase (AMP-forming)
   ATP + L-cysteine + tRNA(Cys), cytoplasmic -> AMP + diphosphate + Cys-tRNA(Cys)  (cytoplasm)
   Genes: KLMA_10137

1039. r_KLMA_10007_peptide_translation
   981 ATP + 1962 H2O + 981 GTP + 28 Val-tRNA(Val) + 40 Ile-tRNA(Ile) + 49 Leu-tRNA(Leu) + 5 Trp-tRNA(Trp) + 23 Met-tRNA(Met) + 11 Cys-tRNA(Cys) + 14 His-tRNA(His) + 18 Tyr-tRNA(Tyr) + 37 Ala-tRNA(Ala) + 23 Asn-tRNA(Asn) + 16 Gln-tRNA(Gln) + 33 Gly-tRNA(Gly) + 33 Lys-tRNA(Lys) + 24 Phe-tRNA(Phe) + 21 Pro-tRNA(Pro) + 28 Ser-tRNA(Ser) + 22 Thr-tRNA(Thr) + 27 Asp-tRNA(Asp) + 13 s_0428 + 25 s_0748 -> 1962 H+ + 981 ADP + 1962 phosphate + 981 GDP + 28 tRNA(Val), cytoplasmic + 40 tRNA(Ile), cytoplasmic + 49 tRNA(Leu), cytoplasmic + 5 tRNA(Trp), cytoplasmic + 23 tRNA(Met), cytoplasmic + 11 tRNA(Cys), cytoplasmic + 14 tRNA(His), cytoplasmic + 18 tRNA(Tyr), cytoplasmic + 37 tRNA(Ala), cytoplasmic + 23 tRNA(Asn), cytoplasmic + 16 tRNA(Gln), cytoplasmic + 33 tRNA(Gly), cytoplasmic + 33 tRNA(Lys), cytoplasmic + 24 tRNA(Phe), cytoplasmic + 21 tRNA(Pro), cytoplasmic + 28 tRNA(Ser), cytoplasmic + 22 tRNA(Thr), cytoplasmic + 27 tRNA(Asp), cytoplasmic + KLMA 10007 peptide + 13 s_1583 + 25 s_1591  (cytoplasm)

1040. KLMA_10007 folding into c
   KLMA 10007 peptide -> KLMA 10007 folding  (cytoplasm)

1041. r_0982_1_complex_formation
   KLMA 10007 folding -> r 0982 1 complex  (cytoplasm)

1042. KLMA_10007 Misfolding
   KLMA 10007 folding -> KLMA 10007 misfolding  (cytoplasm)

1043. KLMA_10007 Misfolding
   KLMA 10007 misfolding -> KLMA 10007 subunit  (cytoplasm)

1044. r_KLMA_10007_subunit_degradation
   635 ATP + 635 H2O + KLMA 10007 subunit -> 635 H+ + 635 ADP + 635 phosphate + 33 L-glycine + 28 L-serine + 25 L-glutamate + 16 L-glutamine + 27 L-aspartate + 37 L-alanine + 23 L-asparagine + 13 L-arginine + 22 L-threonine + 11 L-cysteine + 5 L-tryptophan + 23 L-methionine + 49 L-leucine + 28 L-valine + 40 L-isoleucine + 33 L-lysine + 21 L-proline + 14 L-histidine + 24 L-phenylalanine + 18 L-tyrosine  (cytoplasm)

1045. L-Arginine amidinohydrolase
   H2O + L-arginine -> H+ + urea + L-ornithine  (cytoplasm)
   Genes: KLMA_50024

1046. Urea:carbon-dioxide ligase (ADP-forming)
   ATP + bicarbonate + urea -> H+ + ADP + phosphate + urea-1-carboxylic acid  (cytoplasm)
   Genes: KLMA_40362

1047. urea-1-carboxylate amidohydrolase
   3 H+ + H2O + urea-1-carboxylic acid -> 2 CO2 + 2 ammonium  (cytoplasm)
   Genes: KLMA_40362

1048. L-Ornithine:2-oxo-acid aminotransferase
   H+ + 2-oxoglutarate + L-ornithine -> L-glutamate + L-glutamic 5-semialdehyde  (cytoplasm)
   Genes: KLMA_50178

1049. 5-Amino-2-oxopentanoate:2-oxoglutarate aminotransferase
   L-glutamate + 3-(imidazol-4-yl)-2-oxopropyl dihydrogen phosphate -> 2-oxoglutarate + L-histidinol phosphate  (cytoplasm)
   Genes: KLMA_80165

1050. N6,N6,N6-Trimethyl-L-lysine,2-oxoglutarate:oxygen oxidoreductase (3-hydroxylating)
   H+ + 2-oxoglutarate + oxygen + N6,N6,N6-trimethyl-L-lysine -> CO2 + succinate + 3-hydroxy-N6,N6,N6-trimethyl-L-lysine  (cytoplasm)
   Genes: KLMA_10537

1051. L-erythro-4-hydroxyglutamate:2-oxoglutarate aminotransferase
   2-oxoglutarate + erythro-4-hydroxy-L-glutamic acid -> H+ + L-glutamate + D-4-hydroxy-2-oxoglutarate  (cytoplasm)
   Genes: KLMA_20153

1052. 5-[(5-phospho-1-deoxy-D-ribulos-1-ylamino)methylideneamino]-1-(5-phospho-D-ribosyl)imidazole-4-carboxamide[c]+L-glutamine[c]<=>AICAR[c]+D-erythro-1-(imidazol-4-yl)glycerol 3-phosphate[c]+L-glutamate[c]
   H+ + L-glutamate + AICAR + D-erythro-1-(imidazol-4-yl)glycerol 3-phosphate -> L-glutamine + 5-[(5-phospho-1-deoxy-D-ribulos-1-ylamino)methylideneamino]-1-(5-phospho-D-ribosyl)imidazole-4-carboxamide  (cytoplasm)
   Genes: KLMA_20413

1053. N-(5'-Phospho-D-ribosylformimino)-5-amino-1- (5''-phospho-D-ribosyl)-4-imidazolecarboxamide ketol-isomerase
   5-[(5-phospho-1-deoxy-D-ribulos-1-ylamino)methylideneamino]-1-(5-phospho-D-ribosyl)imidazole-4-carboxamide -> 1-(5-phospho-D-ribosyl)-5-[(5-phospho-D-ribosylamino)methylideneamino]imidazole-4-carboxamide  (cytoplasm)
   Genes: KLMA_50477

1054. UTP:L-glutamine amido-ligase (ADP-forming)
   ATP + H2O + UTP + L-glutamine -> 2 H+ + ADP + phosphate + CTP + L-glutamate  (cytoplasm)
   Genes: KLMA_70086

1055. CTP:phosphatidate cytidyltransferase
   H+ + phosphatidate + CTP -> diphosphate + CDP-diacylglycerol  (cytoplasm)
   Genes: KLMA_60275

1056. CDP-diacylglycerol:myo-inositol 3-phosphatidyltransferase
   myo-inositol + CDP-diacylglycerol -> H+ + 1-phosphatidyl-1D-myo-inositol + CMP  (cytoplasm)
   Genes: KLMA_50434

1057. ATP:1-Phosphatidyl-1D-myo-inositol 4-phosphotransferase
   ATP + 1-phosphatidyl-1D-myo-inositol -> H+ + ADP + 1-phosphatidyl-1D-myo-inositol 4-phosphate  (cytoplasm)
   Genes: KLMA_30155

1058. ATP:1-phosphatidyl-1D-myo-inositol-4-phosphate 5-phosphotransferase
   ATP + 1-phosphatidyl-1D-myo-inositol 4-phosphate -> H+ + ADP + 1-phosphatidyl-D-myo-inositol 4,5-bisphosphate  (cytoplasm)
   Genes: KLMA_50129

1059. Phosphatidyl-myo-inositol-4,5-bisphosphate 4-phosphohydrolase
   H2O + 1-phosphatidyl-D-myo-inositol 4,5-bisphosphate -> phosphate + 1-phosphatidyl-1D-myo-inositol 4-phosphate  (cytoplasm)
   Genes: KLMA_50389

1060. 1-Phosphatidyl-1D-myo-inositol 3,4-bisphosphate 3-phosphohydrolase
   phosphate + 1-phosphatidyl-1D-myo-inositol 4-phosphate -> H2O + 1-phosphatidyl-1D-myo-inositol 3,4-bisphosphate  (cytoplasm)
   Genes: KLMA_30028

1061. 1-Phosphatidyl-1D-myo-inositol 3,4-bisphosphate 3-phosphohydrolase
   H2O + 1-phosphatidyl-1D-myo-inositol 3,4-bisphosphate -> phosphate + 1-phosphatidyl-1D-myo-inositol 4-phosphate  (cytoplasm)
   Genes: KLMA_30028

1062. 1-Phosphatidyl-1D-myo-inositol 3,4-bisphosphate 3-phosphohydrolase
   phosphate + 1-phosphatidyl-1D-myo-inositol 4-phosphate -> H2O + 1-phosphatidyl-1D-myo-inositol 3,4-bisphosphate  (cytoplasm)
   Genes: KLMA_70102

1063. 1-Phosphatidyl-1D-myo-inositol 3,4-bisphosphate 3-phosphohydrolase
   H2O + 1-phosphatidyl-1D-myo-inositol 3,4-bisphosphate -> phosphate + 1-phosphatidyl-1D-myo-inositol 4-phosphate  (cytoplasm)
   Genes: KLMA_70102

1064. Phosphatidyl-myo-inositol-4,5-bisphosphate 4-phosphohydrolase
   H2O + 1-phosphatidyl-D-myo-inositol 4,5-bisphosphate -> phosphate + 1-phosphatidyl-1D-myo-inositol 4-phosphate  (cytoplasm)
   Genes: KLMA_60227

1065. Phosphatidyl-myo-inositol-4,5-bisphosphate 4-phosphohydrolase
   H2O + 1-phosphatidyl-D-myo-inositol 4,5-bisphosphate -> phosphate + 1-phosphatidyl-1D-myo-inositol 4-phosphate  (cytoplasm)
   Genes: KLMA_60281

1066. Phosphatidylinositol-3,4,5-trisphosphate 3-phosphohydrolase
   phosphate + 1-phosphatidyl-D-myo-inositol 4,5-bisphosphate -> H2O + phosphatidylinositol-3,4,5-trisphosphate  (cytoplasm)
   Genes: KLMA_60260

1067. Phosphatidylinositol-3,4,5-trisphosphate 3-phosphohydrolase
   H2O + phosphatidylinositol-3,4,5-trisphosphate -> phosphate + 1-phosphatidyl-D-myo-inositol 4,5-bisphosphate  (cytoplasm)
   Genes: KLMA_60260

1068. ATP:1-Phosphatidyl-1D-myo-inositol 4-phosphotransferase
   ATP + 1-phosphatidyl-1D-myo-inositol -> H+ + ADP + 1-phosphatidyl-1D-myo-inositol 4-phosphate  (cytoplasm)
   Genes: KLMA_10108

1069. ATP:1-Phosphatidyl-1D-myo-inositol 4-phosphotransferase
   ATP + 1-phosphatidyl-1D-myo-inositol -> H+ + ADP + 1-phosphatidyl-1D-myo-inositol 4-phosphate  (cytoplasm)
   Genes: KLMA_30314

1070. ATP:1-phosphatidyl-1D-myo-inositol 3-phosphotransferase
   ATP + 1-phosphatidyl-1D-myo-inositol -> H+ + ADP + 1-phosphatidyl-1D-myo-inositol 3-phosphate  (cytoplasm)
   Genes: KLMA_50575

1071. 1-Phosphatidyl-1D-myo-inositol 3-phosphate 3-phosphohydrolase
   H2O + 1-phosphatidyl-1D-myo-inositol 3-phosphate -> phosphate + 1-phosphatidyl-1D-myo-inositol  (cytoplasm)
   Genes: KLMA_30028

1072. acyl-CoA:1-acyl-sn-glycero-3-phosphoinositol O-acyltransferase
   CoA + 1-phosphatidyl-1D-myo-inositol -> acyl-CoA + 1-acylglycerophosphoinositol  (cytoplasm)
   Genes: KLMA_40179

1073. acyl-CoA:sn-glycerol-3-phosphate 1-O-acyltransferase
   acyl-CoA + glycerol 3-phosphate -> CoA + 1-acyl-sn-glycerol 3-phosphate  (cytoplasm)
   Genes: KLMA_30327

1074. acyl-CoA:1-acyl-sn-glycerol-3-phosphate 2-O-acyltransferase
   acyl-CoA + 1-acyl-sn-glycerol 3-phosphate -> CoA + phosphatidate  (cytoplasm)
   Genes: KLMA_60451

1075. 1,2-diacyl-sn-glycerol[c]+CTP[c]<=>CDP[c]+phosphatidate[c]
   H+ + phosphatidate + CDP -> 1,2-diacyl-sn-glycerol + CTP  (cytoplasm)
   Genes: KLMA_20319

1076. CTP:choline-phosphate cytidylyltransferase
   2 H+ + choline phosphate + CTP -> diphosphate + CDP-choline  (cytoplasm)
   Genes: KLMA_60090

1077. CDP-choline:1,2-diacyl-sn-glycerol cholinephosphotransferase
   1,2-diacyl-sn-glycerol + CDP-choline -> H+ + CMP + phosphatidylcholine  (cytoplasm)
   Genes: KLMA_60263

1078. Phosphatidylcholine phosphatidohydrolase
   H2O + phosphatidylcholine -> 2 H+ + phosphatidate + choline  (cytoplasm)
   Genes: KLMA_40231

1079. ATP:choline phosphotransferase
   ATP + choline -> H+ + ADP + choline phosphate  (cytoplasm)
   Genes: KLMA_50492

1080. choline[c]+NAD[c]<=>betaine aldehyde[c]+H+[c]+NADH[c]
   NAD + choline -> H+ + NADH + betaine aldehyde  (cytoplasm)
   Genes: KLMA_40102

1081. choline[c]+NAD[c]<=>betaine aldehyde[c]+H+[c]+NADH[c]
   H+ + NADH + betaine aldehyde -> NAD + choline  (cytoplasm)
   Genes: KLMA_40102

1082. choline[c]+NAD[c]<=>betaine aldehyde[c]+H+[c]+NADH[c]
   NAD + choline -> H+ + NADH + betaine aldehyde  (cytoplasm)
   Genes: KLMA_40220